glutathionylspermidine biosynthesis in an organism or community that the file does not name
Subsystem of GCA_900200035.1 (dienerlab/2026_strain_course), a genome-scale metabolic model of an organism or community that the file does not name. It holds 6 reactions and 1 gene.

1. gamma-L-Glutamyl-L-cysteinyl-glycine:spermidine ligase (ADP-forming) (rxn01403_c0), EC 6.3.1.9, 6.3.1.8
   ATP + GSH + Spermidine → Phosphate + H+ + ADP + Glutathionylspermidine  (cytosol)
   Genes: FZTC01000034_1_164
   KEGG R01917; MetaNetX MNXR100438

2. Glutathionylspermidine:glutathione ligase (ADP-forming) (rxn02706_c0), EC 6.3.1.9, 6.3.1.8
   ATP + GSH + Glutathionylspermidine → Phosphate + H+ + ADP + TSH  (cytosol)
   Genes: FZTC01000034_1_164
   KEGG R03822; MetaNetX MNXR108454

3. glutathione:spermine ligase (ADP-forming) (rxn12042_c0), EC 6.3.1.9, 6.3.1.8
   ATP + GSH + Spermine → Phosphate + H+ + ADP + Glutathionylspermine  (cytosol)
   Genes: FZTC01000034_1_164
   KEGG R08352; MetaNetX MNXR111901

4. glutathione:glutathionylspermine ligase (ADP-forming) (rxn12043_c0), EC 6.3.1.9, 6.3.1.8
   ATP + GSH + Glutathionylspermine → Phosphate + H+ + ADP + Bis(glutathionyl)spermine  (cytosol)
   Genes: FZTC01000034_1_164
   KEGG R08353; MetaNetX MNXR111902

5. glutathione:aminopropylcadaverine ligase (ADP-forming) (rxn12044_c0), EC 6.3.1.9, 6.3.1.8
   ATP + GSH + Aminopropylcadaverine → Phosphate + H+ + ADP + Glutathionylaminopropylcadaverine  (cytosol)
   Genes: FZTC01000034_1_164
   KEGG R08354; MetaNetX MNXR111903

6. glutathione:glutathionylaminopropylcadaverine ligase (ADP-forming) (rxn12045_c0), EC 6.3.1.9, 6.3.1.8
   ATP + GSH + Glutathionylaminopropylcadaverine → Phosphate + H+ + ADP + Homotrypanothione  (cytosol)
   Genes: FZTC01000034_1_164
   KEGG R08355; MetaNetX MNXR111904